Cell Envelope Biosynthesis, Cellulose Metabolism in an organism or community that the file does not name
Subsystem of SRR9275422.asm1 (Gibbons-Lab/2021_microbiome_course_data), a genome-scale metabolic model of an organism or community that the file does not name. It holds 3 reactions and 1 gene.
The model file names no subsystems; reactions are grouped by the subsystem or pathway that their identifiers have in BiGG, VMH, KEGG or MetaCyc, so a group may be only a fragment of its pathway.

- H2O [cytosol] + 4 UDPglucose [cytosol] → Cellulose (n=4 repeating units) [periplasm] + 4 H+ [cytosol] + 4 UDP [cytosol]. Cellulose synthase  UDP forming, no gene assigned.
- Cellulose (n=4 repeating units) + H2O → 2 Cellobiose in the periplasm. Endo 1 4 D glucanase cellolose, no gene assigned.
- Cellobiose + H2O → 2 D-Glucose in the periplasm. Beta glucosidase  periplasmic, encoded by k141_24_10.